A KEGG organism pathway
Organism: Pseudomonas oryziphila (Prokaryotes > Bacteria > other Gammaproteobacteria > Pseudomonas)
Genes are placed on KEGG's reference pathway by orthology. The organism may not use every step.

[Reaction sequence 1]
1) Sulfate => Adenylyl sulfate. ATP + Sulfate <=> Diphosphate + Adenylyl sulfate (R00529, EC 2.7.7.4). Catalysed by bifunctional enzyme CysN/CysC: cysN (EJA05_04905); sulfate adenylyltransferase subunit 2: cysD (EJA05_04895).
2) Adenylyl sulfate => 3'-Phosphoadenylyl sulfate. ATP + Adenylyl sulfate <=> ADP + 3'-Phosphoadenylyl sulfate (R00509, EC 2.7.1.25). Catalysed by bifunctional enzyme CysN/CysC: cysN.
3) 3'-Phosphoadenylyl sulfate => Sulfite. Thioredoxin + 3'-Phosphoadenylyl sulfate <=> Thioredoxin disulfide + Sulfite + Adenosine 3',5'-bisphosphate (R02021, EC 1.8.4.8). Catalysed by phosphoadenosine phosphosulfate reductase: EJA05_10140.
4) Sulfite => Hydrogen sulfide. Hydrogen sulfide + 3 NADP+ + 3 H2O <=> Sulfite + 3 NADPH + 3 H+ (R00858, EC 1.8.1.2). Catalysed by sulfite reductase (NADPH) flavoprotein alpha-component: EJA05_06985, EJA05_23095; sulfite reductase (NADPH) hemoprotein beta-component: EJA05_16975.

[Further reactions]
Thiosulfate => Tetrathionate. 2 Thiosulfate + 2 Ferricytochrome c <=> Tetrathionate + 2 Ferrocytochrome c (R00029, EC 1.8.2.2). Catalysed by thiosulfate dehydrogenase: EJA05_16990.
Thiosulfate => Sulfate. Thiosulfate + 5 H2O + 8 Ferricytochrome c <=> 2 Sulfate + 8 Ferrocytochrome c + 10 H+ (R10151). Catalysed by sulfane dehydrogenase subunit SoxC: soxC (EJA05_17210); S-disulfanyl-L-cysteine oxidoreductase SoxD: EJA05_17215.
Hydrogen sulfide => L-Cysteine. O-Acetyl-L-serine + Hydrogen sulfide <=> L-Cysteine + Acetate (R00897, EC 2.5.1.47). Catalysed by cysteine synthase: cysK (EJA05_07300).

Name of this pathway: Sulfur cycle - Pseudomonas oryziphila
KEGG pathway pory01320
Class: Pathway map

[Modules complete in this genome]
Cysteine biosynthesis, serine => cysteine (M00021)
Assimilatory sulfate reduction, sulfate => H2S (M00176)
